O-glycan metabolism in Homo sapiens
Subsystem of recon3d_qflux_pre190612 (kemplab/FBA-pipeline), a genome-scale metabolic model of Homo sapiens. It holds 18 reactions and 24 genes.

reaction | equation | compartment | EC | gene rule | PMID
Galnac Transferase, Golgi Apparatus | Uridine-5'-Diphosphate-N-Acetyl-D-Galactosamine + Protein-Linked Serine Or Threonine Residue (O-Glycosylation Site) => H+ + Uridine Diphosphate + Tn Antigen | Golgi apparatus | 2.4.1.41 | (GALNT6) or (GALNT5) or (GALNT13) or (GALNT15) or (GALNT1) or (GALNT2) or (GALNT3) or (GALNT8) or (GALNT9) or (GALNT7) or (GALNT10) or (GALNT11) or (GALNT14) or (GALNT12) or (GALNT4) | -
Core 3 Beta-GlcNac-Transferase, Golgi Apparatus | Uridine-5'-Diphosphate-N-Acetyl-Alpha-D-Glucosamine + Tn Antigen => H+ + Uridine Diphosphate + Core 3 | Golgi apparatus | 2.4.1.147 | B3GNT6 | -
Core 4 Beta6-Galnac-Transferase, Golgi Apparatus | Uridine-5'-Diphosphate-N-Acetyl-Alpha-D-Glucosamine + Core 3 => H+ + Uridine Diphosphate + Core 4 | Golgi apparatus | 2.4.1.148 | GCNT3 | -
Core 5 Alpha-Galnac-Transferase, Golgi Apparatus | Uridine-5'-Diphosphate-N-Acetyl-D-Galactosamine + Tn Antigen => H+ + Uridine Diphosphate + Core 5 | Golgi apparatus | - | - | -
Core 6 Beta-GlcNac-Transferase A, Golgi Apparatus | Uridine-5'-Diphosphate-N-Acetyl-Alpha-D-Glucosamine + Tn Antigen => H+ + Uridine Diphosphate + Core 6 | Golgi apparatus | 2.4.1.102 | GCNT1 | -
N-Acetylgalactosamine 4-Beta-Galactosyltransferase, Golgi Apparatus | Uridine-5'-Diphosphate-D-Galactose + Core 6 => H+ + Uridine Diphosphate + F1Alpha | Golgi apparatus | - | - | -
Core 7 Alpha-Galnac-Transferase, Golgi Apparatus | Uridine-5'-Diphosphate-N-Acetyl-D-Galactosamine + Tn Antigen => H+ + Uridine Diphosphate + Core 7 | Golgi apparatus | 2.4.1.147 | - | -
N-Acetylgalactosamine 3-Alpha-Galactosyltransferase, Golgi Apparatus | Uridine-5'-Diphosphate-D-Galactose + Tn Antigen => H+ + Uridine Diphosphate + Core 8 | Golgi apparatus | 2.4.1.148 | - | -
N-Acetylgalactosamine 3-Beta-Galactosyltransferase, Golgi Apparatus | Uridine-5'-Diphosphate-D-Galactose + Tn Antigen => H+ + Uridine Diphosphate + T-Antigen (Core 1) | Golgi apparatus | 2.4.1.122 | C1GALT1 | -
Alpha 1, 4-N-Acetylglucosaminyltransferase, Golgi Apparatus | T-Antigen (Core 1) + Uridine-5'-Diphosphate-N-Acetyl-Alpha-D-Glucosamine => H+ + Uridine Diphosphate + GlcNac-Alpha-1,4-Core 1 | Golgi apparatus | 2.4.1.228 | A4GNT | -
Core 2 Acetylglucosaminyltransferase, Golgi Apparatus | T-Antigen (Core 1) + Uridine-5'-Diphosphate-N-Acetyl-Alpha-D-Glucosamine => H+ + Uridine Diphosphate + Core 2 | Golgi apparatus | 2.4.1.102 | (GCNT1) or (GCNT4) or (GCNT3) | -
Alpha 1, 4-N-Acetylglucosaminyltransferase, Golgi Apparatus | Uridine-5'-Diphosphate-N-Acetyl-Alpha-D-Glucosamine + Core 2 => H+ + Uridine Diphosphate + GlcNac-Alpha-1,4-Core 2 | Golgi apparatus | - | A4GNT | -
Beta-Galactoside Alpha-2, 3-Sialyltransferase (T Antigen) | T-Antigen (Core 1) + Cytidine-5'-Monophosphate-N-Acetyl-Beta-Neuraminate => H+ + Cytidine 5'-Monophosphate + Sialyl-T Antigen | Golgi apparatus | 2.4.99.4 | ST3GAL1 | -
Alpha-N-Acetylgalactosaminide Alpha-2, 6-Sialyltransferase | Cytidine-5'-Monophosphate-N-Acetyl-Beta-Neuraminate + Sialyl-T Antigen => H+ + Cytidine 5'-Monophosphate + Disialyl-T Antigen | Golgi apparatus | 2.4.99.3 | ST6GALNAC1 | -
Alpha-N-Acetylgalactosaminide Alpha-2, 6-Sialyltransferase | Cytidine-5'-Monophosphate-N-Acetyl-Beta-Neuraminate + Tn Antigen => H+ + Cytidine 5'-Monophosphate + Sialyl-Tn Antigen | Golgi apparatus | 2.4.99.3 | ST6GALNAC1 | -
Beta-1, 3-Galactosyl-O-Glycosyl-Glycoprotein Beta-1, 6-N-Acetylglucosaminyltransferase | Uridine-5'-Diphosphate-N-Acetyl-Alpha-D-Glucosamine + Tn Antigen => Uridine Diphosphate + (GalNAc)1 (GlcNAc)1 (Ser/Thr)1 | Golgi apparatus | 2.4.1.102 | (GCNT1) or (GCNT4) or (GCNT3) | -
HMR 7181 | Uridine-5'-Diphosphate-D-Galactose + (GalNAc)1 (GlcNAc)1 (Ser/Thr)1 => Uridine Diphosphate + (Gal)1 (GalNAc)1 (GlcNAc)1 (Ser/Thr)1 | Golgi apparatus | 2.4.1.- | B4GALT5 | -
HMR 7197 | L-Serine => H2O + Protein-Linked Serine Residue (Glycosaminoglycan Attachment Site) | cytosol | 2.6.1.5 | - | -

Genes: A4GNT, GCNT1, GCNT4, GCNT3, B3GNT6, GALNT6, GALNT5, GALNT13, GALNT15, GALNT1, GALNT2, GALNT3, GALNT8, GALNT9, GALNT7, GALNT10, GALNT11, GALNT14, GALNT12, GALNT4, C1GALT1, ST6GALNAC1, ST3GAL1, B4GALT5